A KEGG organism pathway
Organism: Corynebacterium pseudogenitalium (Prokaryotes > Bacteria > Actinomycetota > Corynebacterium)
The steps and any description are KEGG's general ones. This genome's genes are matched to them by orthology.
Only part of this genome's gene assignments is listed here.

## Reaction sequence 1
1) Pantothenate => D-4'-Phosphopantothenate. ATP + Pantothenate <=> ADP + D-4'-Phosphopantothenate (R03018, EC 2.7.1.33). Catalysed by type I pantothenate kinase: coaA (KBP54_04035).
2) D-4'-Phosphopantothenate => (R)-4'-Phosphopantothenoyl-L-cysteine. CTP + D-4'-Phosphopantothenate + L-Cysteine <=> CMP + Diphosphate + (R)-4'-Phosphopantothenoyl-L-cysteine (R04231, EC 6.3.2.5). Catalysed by phosphopantothenoylcysteine decarboxylase / phosphopantothenate---cysteine ligase: coaBC (KBP54_06200).
3) (R)-4'-Phosphopantothenoyl-L-cysteine => Pantetheine 4'-phosphate. (R)-4'-Phosphopantothenoyl-L-cysteine <=> Pantetheine 4'-phosphate + CO2 (R03269, EC 4.1.1.36). Catalysed by phosphopantothenoylcysteine decarboxylase / phosphopantothenate---cysteine ligase: coaBC.
4) Pantetheine 4'-phosphate => Dephospho-CoA. ATP + Pantetheine 4'-phosphate <=> Diphosphate + Dephospho-CoA (R03035, EC 2.7.7.3). Catalysed by pantetheine-phosphate adenylyltransferase: coaD (KBP54_05305).
5) Dephospho-CoA => CoA. ATP + Dephospho-CoA <=> ADP + CoA (R00130, EC 2.7.1.24). Catalysed by dephospho-CoA kinase: coaE (KBP54_05430).

## Reaction sequence 2
1) Octanoyl-[acp] => [Lipoyl-carrier protein E2]-N6-octanoyl-L-lysine. Octanoyl-[acp] + Lipoyl-carrier protein E2 <=> [Lipoyl-carrier protein E2]-N6-octanoyl-L-lysine + Acyl-carrier protein (R12427, EC 2.3.1.181). Catalysed by lipoyl(octanoyl) transferase: lipB (KBP54_07645).
2) [Lipoyl-carrier protein E2]-N6-octanoyl-L-lysine => Enzyme N6-(dihydrolipoyl)lysine. [Lipoyl-carrier protein E2]-N6-octanoyl-L-lysine + [Fe-S] cluster scaffold protein carrying a [4Fe-4S]2+ cluster + 2 S-Adenosyl-L-methionine + 2 Reduced [2Fe-2S] ferredoxin + 8 H+ <=> Enzyme N6-(dihydrolipoyl)lysine + [Fe-S] cluster scaffold protein + 2 Hydrogen sulfide + 4 Fe2+ + 2 L-Methionine + 2 5'-Deoxyadenosine + 2 Oxidized [2Fe-2S] ferredoxin (R12423, EC 2.8.1.8). Catalysed by lipoyl synthase: lipA (KBP54_07650).
3) From the substrate of step 1: Octanoyl-[acp] => [Glycine cleavage system H]-N6-octanoyl-L-lysine. Octanoyl-[acp] + Glycine cleavage system H <=> [Glycine cleavage system H]-N6-octanoyl-L-lysine + Acyl-carrier protein (R12428, EC 2.3.1.181). Catalysed by lipoyl(octanoyl) transferase: lipB.
4) [Glycine cleavage system H]-N6-octanoyl-L-lysine => Dihydrolipoylprotein. [Glycine cleavage system H]-N6-octanoyl-L-lysine + [Fe-S] cluster scaffold protein carrying a [4Fe-4S]2+ cluster + 2 S-Adenosyl-L-methionine + 2 Reduced [2Fe-2S] ferredoxin + 8 H+ <=> Dihydrolipoylprotein + [Fe-S] cluster scaffold protein + 2 Hydrogen sulfide + 4 Fe2+ + 2 L-Methionine + 2 5'-Deoxyadenosine + 2 Oxidized [2Fe-2S] ferredoxin (R12424, EC 2.8.1.8). Catalysed by lipoyl synthase: lipA.

## Reaction sequence 3 (genes listed for only part of it)
1) IMP => N6-(1,2-Dicarboxyethyl)-AMP. GTP + IMP + L-Aspartate <=> GDP + Orthophosphate + N6-(1,2-Dicarboxyethyl)-AMP (R01135, EC 6.3.4.4). Catalysed by adenylosuccinate synthase: KBP54_09755.
2) N6-(1,2-Dicarboxyethyl)-AMP => AMP. N6-(1,2-Dicarboxyethyl)-AMP <=> Fumarate + AMP (R01083, EC 4.3.2.2). Catalysed by adenylosuccinate lyase: purB (KBP54_09195).
3) AMP => ADP. Reaction R00127 or R00333.
4) ADP => ATP. ATP + NDP <=> ADP + Nucleoside triphosphate (R00331, EC 2.7.4.6). Catalysed by nucleoside-diphosphate kinase: ndk (KBP54_08515).

## Reaction sequence 4 (genes listed for only part of it)
1) Chorismate <=> Isochorismate. Reaction R01717.
2) Isochorismate => 2-Succinyl-5-enolpyruvyl-6-hydroxy-3-cyclohexene-1-carboxylate. Isochorismate + 2-Oxoglutarate <=> 2-Succinyl-5-enolpyruvyl-6-hydroxy-3-cyclohexene-1-carboxylate + CO2 (R08165, EC 2.2.1.9). Catalysed by 2-succinyl-5-enolpyruvyl-6-hydroxy-3-cyclohexene-1-carboxylate synthase: menD (KBP54_01645).
3) 2-Succinyl-5-enolpyruvyl-6-hydroxy-3-cyclohexene-1-carboxylate => (1R,6R)-6-Hydroxy-2-succinylcyclohexa-2,4-diene-1-carboxylate. Reaction R08166.
4) (1R,6R)-6-Hydroxy-2-succinylcyclohexa-2,4-diene-1-carboxylate => 2-Succinylbenzoate. 2-Succinylbenzoate + H2O <=> (1R,6R)-6-Hydroxy-2-succinylcyclohexa-2,4-diene-1-carboxylate (R04031, EC 4.2.1.113). Catalysed by o-succinylbenzoate synthase: KBP54_01630.
5) 2-Succinylbenzoate => 2-Succinylbenzoyl-CoA. ATP + 2-Succinylbenzoate + CoA <=> AMP + Diphosphate + 2-Succinylbenzoyl-CoA (R04030, EC 6.2.1.26). Catalysed by o-succinylbenzoate---CoA ligase: menE (KBP54_01515).
6) 2-Succinylbenzoyl-CoA => 1,4-Dihydroxy-2-naphthoyl-CoA. 2-Succinylbenzoyl-CoA <=> 1,4-Dihydroxy-2-naphthoyl-CoA + H2O (R07263, EC 4.1.3.36). Catalysed by naphthoate synthase: KBP54_01610.
7) 1,4-Dihydroxy-2-naphthoyl-CoA => 1,4-Dihydroxy-2-naphthoate. Reaction R07262.
8) 1,4-Dihydroxy-2-naphthoate + all-trans-Polyprenyl diphosphate => Demethylmenaquinol. all-trans-Polyprenyl diphosphate + 1,4-Dihydroxy-2-naphthoate <=> Demethylmenaquinol + Diphosphate + CO2 (R10757, EC 2.5.1.74). Catalysed by 1,4-dihydroxy-2-naphthoate polyprenyltransferase: KBP54_01505.
9) Demethylmenaquinol => Menaquinol. Demethylmenaquinol + S-Adenosyl-L-methionine <=> Menaquinol + S-Adenosyl-L-homocysteine (R09736, EC 2.1.1.163). Catalysed by demethylmenaquinone methyltransferase / 2-methoxy-6-polyprenyl-1,4-benzoquinol methylase: KBP54_01660.

## Reaction sequence 5 (genes listed for only part of it)
1) L-Glutamate => L-Glutamyl-tRNA(Glu). tRNA(Glu) + L-Glutamate + ATP <=> L-Glutamyl-tRNA(Glu) + Diphosphate + AMP (R05578, EC 6.1.1.17). Catalysed by glutamyl-tRNA synthetase: gluQRS (KBP54_00700), gltX (KBP54_05200).
2) L-Glutamyl-tRNA(Glu) => (S)-4-Amino-5-oxopentanoate. Reaction R04109.
3) (S)-4-Amino-5-oxopentanoate => 5-Aminolevulinate. 5-Aminolevulinate <=> (S)-4-Amino-5-oxopentanoate (R02272, EC 5.4.3.8). Catalysed by glutamate-1-semialdehyde 2,1-aminomutase: hemL (KBP54_01320).
4) 5-Aminolevulinate => Porphobilinogen. 2 5-Aminolevulinate <=> Porphobilinogen + 2 H2O (R00036, EC 4.2.1.24). Catalysed by porphobilinogen synthase: hemB (KBP54_01275).
5) Porphobilinogen => Hydroxymethylbilane. 4 Porphobilinogen + H2O <=> Hydroxymethylbilane + 4 Ammonia (R00084, EC 2.5.1.61). Catalysed by hydroxymethylbilane synthase: hemC (KBP54_01265).
6) Hydroxymethylbilane => Uroporphyrinogen III. Hydroxymethylbilane <=> Uroporphyrinogen III + H2O (R03165, EC 4.2.1.75). Catalysed by uroporphyrinogen III methyltransferase / synthase: KBP54_01270.
7) Uroporphyrinogen III => Coproporphyrinogen III. Uroporphyrinogen III <=> Coproporphyrinogen III + 4 CO2 (R03197, EC 4.1.1.37). Catalysed by uroporphyrinogen decarboxylase: hemE (KBP54_01290).
8) Coproporphyrinogen III => Protoporphyrinogen IX. Reaction R03220 or R06895.
9) Protoporphyrinogen IX => Protoporphyrin. Reaction R03222 or R09489 or R12605.
10) Protoporphyrin => Heme. Reaction R00310.

## Reaction sequence 6 (genes listed for only part of it)
1) UMP <=> UDP. ATP + UMP <=> ADP + UDP (R00158, EC 2.7.4.22). Catalysed by uridylate kinase: pyrH (KBP54_07015).
2) UDP <=> UTP. ATP + UDP <=> ADP + UTP (R00156, EC 2.7.4.6). Catalysed by nucleoside-diphosphate kinase: ndk.
3) UTP => CTP. Reaction R00571 or R00573.
4) CTP <=> CDP. ATP + CDP <=> ADP + CTP (R00570, EC 2.7.4.6). Catalysed by nucleoside-diphosphate kinase: ndk.

## Reaction sequence 7 (genes listed for only part of it)
1) GTP => (8S)-3',8-Cyclo-7,8-dihydroguanosine 5'-triphosphate. GTP + S-Adenosyl-L-methionine + Reduced acceptor <=> (8S)-3',8-Cyclo-7,8-dihydroguanosine 5'-triphosphate + 5'-Deoxyadenosine + L-Methionine + Acceptor (R09394, EC 4.1.99.22). Catalysed by GTP 3',8-cyclase: moaA (KBP54_04885).
2) (8S)-3',8-Cyclo-7,8-dihydroguanosine 5'-triphosphate => Precursor Z. (8S)-3',8-Cyclo-7,8-dihydroguanosine 5'-triphosphate + H2O <=> Precursor Z + Diphosphate (R11372, EC 4.6.1.17). Catalysed by cyclic pyranopterin monophosphate synthase: moaC (KBP54_04875).
3) Precursor Z => Molybdopterin. Precursor Z + 2 Thiocarboxy-[sulfur-carrier protein] <=> Molybdopterin + 2 Sulfur-carrier protein (R09395, EC 2.8.1.12). Catalysed by molybdopterin synthase catalytic subunit: KBP54_04810.
4) Molybdopterin => Adenylated molybdopterin. Reaction R09726.
5) Adenylated molybdopterin => Molybdoenzyme molybdenum cofactor. Reaction R09735.

## Further reactions
- Uroporphyrinogen III => Precorrin 2. 2 S-Adenosyl-L-methionine + Uroporphyrinogen III <=> 2 S-Adenosyl-L-homocysteine + Precorrin 2 (R03194, EC 2.1.1.107). Catalysed by uroporphyrinogen III methyltransferase / synthase: KBP54_01270.
- 2,5-Diamino-6-(5-phospho-D-ribosylamino)pyrimidin-4(3H)-one => 5-Amino-6-(5'-phosphoribosylamino)uracil. 2,5-Diamino-6-(5-phospho-D-ribosylamino)pyrimidin-4(3H)-one + H2O <=> 5-Amino-6-(5'-phosphoribosylamino)uracil + Ammonia (R03459, EC 3.5.4.26). Catalysed by diaminohydroxyphosphoribosylaminopyrimidine deaminase / 5-amino-6-(5-phosphoribosylamino)uracil reductase: ribD (KBP54_06165).
- 5-Amino-6-(5'-phosphoribosylamino)uracil => 5-Amino-6-(5'-phospho-D-ribitylamino)uracil. 5-Amino-6-(5'-phospho-D-ribitylamino)uracil + NADP+ <=> 5-Amino-6-(5'-phosphoribosylamino)uracil + NADPH + H+ (R03458, EC 1.1.1.193). Catalysed by diaminohydroxyphosphoribosylaminopyrimidine deaminase / 5-amino-6-(5-phosphoribosylamino)uracil reductase: ribD.
- 5-Amino-6-(1-D-ribitylamino)uracil + L-3,4-Dihydroxybutan-2-one 4-phosphate => 6,7-Dimethyl-8-(D-ribityl)lumazine. 5-Amino-6-(1-D-ribitylamino)uracil + L-3,4-Dihydroxybutan-2-one 4-phosphate <=> 6,7-Dimethyl-8-(D-ribityl)lumazine + 2 H2O + Orthophosphate (R04457, EC 2.5.1.78). Catalysed by 6,7-dimethyl-8-ribityllumazine synthase: ribH (KBP54_06150).
- Riboflavin => FMN. ATP + Riboflavin <=> ADP + FMN (R00549, EC 2.7.1.26). Catalysed by riboflavin kinase / FMN adenylyltransferase: KBP54_06850.
- FMN => FAD. ATP + FMN <=> Diphosphate + FAD (R00161, EC 2.7.7.2). Catalysed by riboflavin kinase / FMN adenylyltransferase: KBP54_06850.
- 1-Deoxy-D-xylulose 5-phosphate + Iminoglycine + Thiocarboxy-[sulfur-carrier protein] => 2-[(2R,5Z)-2-Carboxy-4-methylthiazol-5(2H)-ylidene]ethyl phosphate. 1-Deoxy-D-xylulose 5-phosphate + Iminoglycine + Thiocarboxy-[sulfur-carrier protein] <=> 2-[(2R,5Z)-2-Carboxy-4-methylthiazol-5(2H)-ylidene]ethyl phosphate + Sulfur-carrier protein + 2 H2O (R10247, EC 2.8.1.10). Catalysed by thiazole synthase: KBP54_02675.
- 2-Methoxy-6-all-trans-polyprenyl-1,4-benzoquinol => 5-Methoxy-2-methyl-3-(all-trans-polyprenyl)benzene-1,4-diol. S-Adenosyl-L-methionine + 2-Methoxy-6-all-trans-polyprenyl-1,4-benzoquinol <=> S-Adenosyl-L-homocysteine + 5-Methoxy-2-methyl-3-(all-trans-polyprenyl)benzene-1,4-diol (R09737, EC 2.1.1.201). Catalysed by demethylmenaquinone methyltransferase / 2-methoxy-6-polyprenyl-1,4-benzoquinol methylase: KBP54_01660.
- Dimethylbenzimidazole => N1-(5-Phospho-alpha-D-ribosyl)-5,6-dimethylbenzimidazole. Nicotinate D-ribonucleotide + Dimethylbenzimidazole <=> Nicotinate + N1-(5-Phospho-alpha-D-ribosyl)-5,6-dimethylbenzimidazole + H+ (R04148, EC 2.4.2.21). Catalysed by nicotinate-nucleotide--dimethylbenzimidazole phosphoribosyltransferase: KBP54_07605.
- N1-(5-Phospho-alpha-D-ribosyl)-5,6-dimethylbenzimidazole => alpha-Ribazole. N1-(5-Phospho-alpha-D-ribosyl)-5,6-dimethylbenzimidazole + H2O <=> alpha-Ribazole + Orthophosphate (R04594, EC 3.1.3.73). Catalysed by ribonuclease H / adenosylcobalamin/alpha-ribazole phosphatase: KBP54_07815.
- Nicotinate D-ribonucleotide => Deamino-NAD+. ATP + Nicotinate D-ribonucleotide <=> Diphosphate + Deamino-NAD+ (R03005, EC 2.7.7.18). Catalysed by nicotinate-nucleotide adenylyltransferase: nadD (KBP54_08465).
- Deamino-NAD+ => NAD+. ATP + Deamino-NAD+ + Ammonia <=> AMP + Diphosphate + NAD+ (R00189, EC 6.3.1.5). Catalysed by NAD+ synthase: nadE (KBP54_08925).
- Glycine => Iminoglycine. Glycine + Oxygen <=> Iminoglycine + Hydrogen peroxide (R07463, EC 1.4.3.19). Catalysed by glycine oxidase: thiO (KBP54_02685).
- D-Fructose 6-phosphate => D-Mannose 6-phosphate. D-Mannose 6-phosphate <=> D-Fructose 6-phosphate (R00772, EC 5.3.1.8). Catalysed by mannose-6-phosphate isomerase: manA (KBP54_02765).
- D-Mannose 1-phosphate => GDP-mannose. GTP + D-Mannose 1-phosphate <=> Diphosphate + GDP-mannose (R00885, EC 2.7.7.13). Catalysed by mannose-1-phosphate guanylyltransferase: KBP54_02740.
- 7,8-Dihydroneopterin => 6-(Hydroxymethyl)-7,8-dihydropterin. 7,8-Dihydroneopterin <=> Glycolaldehyde + 6-(Hydroxymethyl)-7,8-dihydropterin (R03504, EC 4.1.2.25). Catalysed by 7,8-dihydroneopterin aldolase/epimerase/oxygenase: folB (KBP54_09415).
- 6-(Hydroxymethyl)-7,8-dihydropterin => Dihydropteroate. 6-(Hydroxymethyl)-7,8-dihydropterin + 4-Aminobenzoate <=> Dihydropteroate + H2O (R03066, EC 2.5.1.15). Catalysed by dihydropteroate synthase: folP (KBP54_09420).
- 6-Hydroxymethyl-7,8-dihydropterin diphosphate => Dihydropteroate. 6-Hydroxymethyl-7,8-dihydropterin diphosphate + 4-Aminobenzoate <=> Diphosphate + Dihydropteroate (R03067, EC 2.5.1.15). Catalysed by dihydropteroate synthase: folP.
- D-Glucose 1-phosphate => UDP-glucose. UTP + D-Glucose 1-phosphate <=> Diphosphate + UDP-glucose (R00289, EC 2.7.7.9). Catalysed by UTP--glucose-1-phosphate uridylyltransferase: KBP54_03680.
- UDP-glucose => UDP-glucuronate. UDP-glucose + H2O + 2 NAD+ <=> UDP-glucuronate + 2 NADH + 2 H+ (R00286, EC 1.1.1.22). Catalysed by UDPglucose 6-dehydrogenase: KBP54_09910.
- 2-Oxo-3-hydroxy-4-phosphobutanoate <=> O-Phospho-4-hydroxy-L-threonine. O-Phospho-4-hydroxy-L-threonine + 2-Oxoglutarate <=> 2-Oxo-3-hydroxy-4-phosphobutanoate + L-Glutamate (R05085, EC 2.6.1.52). Catalysed by phosphoserine aminotransferase: serC (KBP54_03465).
- 3-Methyl-2-oxobutanoic acid => 2-Dehydropantoate. 5,10-Methylenetetrahydrofolate + 3-Methyl-2-oxobutanoic acid + H2O <=> Tetrahydrofolate + 2-Dehydropantoate (R01226, EC 2.1.2.11). Catalysed by 3-methyl-2-oxobutanoate hydroxymethyltransferase: panB (KBP54_10640).
- Thiamin monophosphate => Thiamine. Thiamin monophosphate + H2O <=> Thiamine + Orthophosphate (R02135, EC 3.1.3.1). Catalysed by alkaline phosphatase: KBP54_01035.
- L-Glutamine => Carbamoyl phosphate. 2 ATP + L-Glutamine + HCO3- + H2O <=> 2 ADP + Orthophosphate + L-Glutamate + Carbamoyl phosphate (R00575, EC 6.3.5.5). Catalysed by carbamoyl-phosphate synthase large subunit: carB (KBP54_06225); carbamoyl-phosphate synthase small subunit: carA (KBP54_06230).
- Carbamoyl phosphate => N-Carbamoyl-L-aspartate. Carbamoyl phosphate + L-Aspartate <=> Orthophosphate + N-Carbamoyl-L-aspartate (R01397, EC 2.1.3.2). Catalysed by aspartate carbamoyltransferase catalytic subunit: KBP54_06240.
- Orotate + 5-Phospho-alpha-D-ribose 1-diphosphate => Orotidine 5'-phosphate. Orotidine 5'-phosphate + Diphosphate <=> Orotate + 5-Phospho-alpha-D-ribose 1-diphosphate (R01870, EC 2.4.2.10). Catalysed by orotate phosphoribosyltransferase: pyrE (KBP54_09795).
- Orotidine 5'-phosphate => UMP. Orotidine 5'-phosphate <=> UMP + CO2 (R00965, EC 4.1.1.23). Catalysed by orotidine-5'-phosphate decarboxylase: pyrF (KBP54_06220).
- Dethiobiotin => Biotin. Dethiobiotin + Sulfur donor + 2 S-Adenosyl-L-methionine + 2 e- + 2 H+ <=> Biotin + 2 L-Methionine + 2 5'-Deoxyadenosine (R01078, EC 2.8.1.6). Catalysed by biotin synthase: bioB (KBP54_01240).
- D-Ribose 5-phosphate + D-Glyceraldehyde 3-phosphate + L-Glutamine => Pyridoxal phosphate. D-Ribose 5-phosphate + D-Glyceraldehyde 3-phosphate + L-Glutamine <=> Pyridoxal phosphate + L-Glutamate + 3 H2O + Orthophosphate (R10089, EC 4.3.3.6). Catalysed by pyridoxal 5'-phosphate synthase pdxS subunit: pdxS (KBP54_05835).
- 7,8-Dihydroneopterin 3'-triphosphate => 7,8-Dihydroneopterin. 7,8-Dihydroneopterin 3'-triphosphate + 3 H2O <=> 7,8-Dihydroneopterin + 3 Orthophosphate (R04620, EC 3.1.3.1). Catalysed by alkaline phosphatase: KBP54_01035.
- GTP => 7,8-Dihydroneopterin 3'-triphosphate. GTP + H2O <=> 7,8-Dihydroneopterin 3'-triphosphate + Formate (R00424, EC 3.5.4.16). Catalysed by GTP cyclohydrolase IA: folE (KBP54_09425).
- Enzyme N6-(dihydrolipoyl)lysine <=> Enzyme N6-(lipoyl)lysine. Enzyme N6-(dihydrolipoyl)lysine + NAD+ <=> Enzyme N6-(lipoyl)lysine + NADH + H+ (R07618, EC 1.8.1.4). Catalysed by dihydrolipoyl dehydrogenase: lpdA (KBP54_01110).
- Pyridoxal <=> Pyridoxal phosphate. ATP + Pyridoxal <=> ADP + Pyridoxal phosphate (R00174, EC 2.7.1.35). Catalysed by pyridoxine kinase: pdxY (KBP54_08240).
- L-Methionine => S-Adenosyl-L-methionine. Orthophosphate + Diphosphate + S-Adenosyl-L-methionine <=> ATP + L-Methionine + H2O (R00177, EC 2.5.1.6). Catalysed by S-adenosylmethionine synthetase: metK (KBP54_06195).
- Pyridoxine <=> Pyridoxine phosphate. ATP + Pyridoxine <=> ADP + Pyridoxine phosphate (R01909, EC 2.7.1.35). Catalysed by pyridoxine kinase: pdxY.

## Other genes on the map
- folK (KBP54_09410): 2-amino-4-hydroxy-6-hydroxymethyldihydropteridine diphosphokinase [K00950; EC 2.7.6.3]

The pathway described above: Biosynthesis of cofactors - Corynebacterium pseudogenitalium
KEGG pathway cpsl01240
Class: Pathway map

## Modules complete in this genome
- Adenine ribonucleotide biosynthesis, IMP => ADP,ATP (M00049)
- Coenzyme A biosynthesis, pantothenate => CoA (M00120)
- Lipoic acid biosynthesis, plants and bacteria, octanoyl-ACP => dihydrolipoyl-E2/H (M00881)
